One subsystem of reduced_model_S8 (LewisLabUCSD/iCHO3K), a genome-scale metabolic model of an organism or community that the file does not name: 41 reactions and 59 genes.

1. pcorem3 transport
   (galnac)1 (glcnac)1 (man)1 (ser/thr)1-Phosphate [endoplasmic reticulum] → (galnac)1 (glcnac)1 (man)1 (ser/thr)1-Phosphate [Golgi apparatus]
   Genes: Sar1b or (Sar1a and Sec13 and Sec31a) or (Sec31b and Sec23a) or (Sec23b and Sec24c) or Sec24a or Sec24b or Sec24d

2. protein-O-mannose CDP-ribitoltransferase
   (galnac)1 (glcnac)1 (man)1 (ser/thr)1-Phosphate + cdp-ribitol → rbtlpgalnmser + CDP  (Golgi apparatus)
   Genes: Fktn

3. protein-O-mannose CDP-ribitoltransferase
   cdp-ribitol + rbtlpgalnmser → CDP + rbtlprbtlpgalnmser  (Golgi apparatus)
   Genes: LOC113837384

4. UDP-D-Xylose:Ribitol-5-Phosphate Beta1,4-Xylosyltransferase
   udp-d-xylose + rbtlprbtlpgalnmser → udp c9h11n2o12p2 + xylrbtlprbtlpgalnmser  (Golgi apparatus)
   Genes: Rxylt1

5. UDP-GlcNAc:BetaGal Beta-1,3-N-Acetylglucosaminyltransferase
   udp-n-acetyl-d-glucosamine + xylrbtlprbtlpgalnmser → udp c9h11n2o12p2 + nxylrbtlprbtlpgalnmser  (Golgi apparatus)
   Genes: B3gnt2 or B3gnt4 or B3gnt3

6. LARGE Xylosyl- And Glucuronyltransferase
   nxylrbtlprbtlpgalnmser + udp-d-xylose → udp c9h11n2o12p2 + alpha dystroglycan  (Golgi apparatus)
   Genes: Large1 or Large2

7. Galactosylceramide Sulfotransferase
   d-galactosyl-n-acylsphingosine + 3'-phosphoadenosine 5'-phosphosulfate; (2r,3s,4r,5r)-5-(6-amino-9h-purin-9-yl)-4-hydroxy-2-({[(sulfonatooxy)phosphinato]oxy}methyl)oxolan-3-yl phosphate → H+ + sulfatide galactocerebroside + adenosine 3',5'-bismonophosphate  (lysosome)
   Genes: Gal3st1

8. Galactosylceramidase
   h2o + d-galactosyl-n-acylsphingosine → d-glucose + n-acylsphingosine  (lysosome)
   Genes: Galc

9. Beta-Galactoside Alpha-2, 3-Sialyltransferase
   cmp-n-acetylneuraminate + gibberellin a1(1-) → H+ + cmp c9h12n3o8p + gm1b  (cytosol)
   Genes: LOC113830741 or St3gal4 or St3gal2

10. HMR 0823
   cmp-n-acetylneuraminate + gm1b → H+ + cmp c9h12n3o8p + n-acetylneuraminosyl-d-galactosyl-n-acetyl-d-galactosaminyl-(n-acetylneuraminosyl)-d-galactosyl-d-glucosylceramide dianion  (cytosol)
   Genes: St6galnac5 or St6galnac4 or St6galnac6 or St6galnac3

11. Beta-Galactosidase
   h2o + gibberellin a1(1-) → d-galactose + gibberellin a2  (cytosol)
   Genes: Lct or Glb1l or Glb1

12. Lactosylceramide Alpha-2, 3-Sialyltransferase
   cmp-n-acetylneuraminate + gibberellin a2 → H+ + cmp c9h12n3o8p + n-acetyl-beta-d-galactosaminyl-(1->4)-[alpha-n-acetylneuraminosyl-(2->3)]-beta-d-galactosyl-beta-d-glucosyl-(1<->1)-ceramide anion  (cytosol)
   Genes: LOC113836690 or St3gal5

13. Beta-N-Acetylhexosaminidase
   h2o + n-acetyl-beta-d-galactosaminyl-(1->4)-[alpha-n-acetylneuraminosyl-(2->3)]-beta-d-galactosyl-beta-d-glucosyl-(1<->1)-ceramide anion → n-acetyl-d-galactosamine + alpha-n-acetylneuraminosyl-(2->3)-beta-d-galactosyl-(1->4)-beta-d-glucosylceramide(1-); gm3  (cytosol)
   Genes: LOC100756663 or LOC100756951 or LOC100766960 or Hexd or Hexa

14. Exo-Alpha-Sialidase
   h2o + alpha-n-acetylneuraminosyl-(2->3)-beta-d-galactosyl-(1->4)-beta-d-glucosylceramide(1-); gm3 → n-acetylneuraminate + galactosyl glucosyl ceramide  (cytosol)
   Genes: Neu2 or Neu3 or Neu4 or Neu1

15. GapFill-R04018
   n-acetylneuraminate + d-galactosyl-n-acylsphingosine ⇌ h2o + gm4-pool  (cytosol)
   Genes: Neu3 or Neu2 or Neu1 or Neu4

16. Lactosylceramide Alpha-2, 3-Sialyltransferase
   cmp-n-acetylneuraminate + galactosyl glucosyl ceramide → H+ + cmp c9h12n3o8p + alpha-n-acetylneuraminosyl-(2->3)-beta-d-galactosyl-(1->4)-beta-d-glucosylceramide(1-); gm3  (cytosol)
   Genes: St3gal5

17. Alpha-N-Acetylneuraminate Alpha-2, 8-Sialyltransferase
   cmp-n-acetylneuraminate + alpha-n-acetylneuraminosyl-(2->3)-beta-d-galactosyl-(1->4)-beta-d-glucosylceramide(1-); gm3 → H+ + cmp c9h12n3o8p + gd3  (cytosol)
   Genes: St8sia1

18. Alpha-N-Acetylneuraminate Alpha-2, 8-Sialyltransferase
   cmp-n-acetylneuraminate + gd3 → H+ + cmp c9h12n3o8p + gt3  (cytosol)
   Genes: St8sia5 or St8sia1

19. Lactosylceramide 1, 3-N-Acetyl-Beta-D-Glucosaminyltransferase
   udp-n-acetyl-d-glucosamine + galactosyl glucosyl ceramide → H+ + udp c9h11n2o12p2 + lactotriaosylceramide  (cytosol)
   Genes: B3gnt5

20. HMR 0875
   udpgalactose + lactotriaosylceramide → H+ + udp c9h11n2o12p2 + paragloboside  (cytosol)
   Genes: B4galt1 or B4galt2 or B4galt4 or B4galt3

21. N-Acetyllactosaminide Beta-1, 3-N-Acetylglucosaminyltransferase
   udp-n-acetyl-d-glucosamine + paragloboside → H+ + udp c9h11n2o12p2 + nlc5cer  (cytosol)
   Genes: B3gnt2 or B4gat1 or B3gnt4 or B3gnt3

22. HMR 0890
   udpgalactose + nlc5cer → H+ + udp c9h11n2o12p2 + nLc6Cer  (cytosol)
   Genes: B4galt1 or B4galt2 or B4galt4 or B4galt3

23. HMR_0898
   gdp-l-fucose + nLc6Cer → H+ + gdp c10h12n5o11p2 + vi2fuc-nlc6  (cytosol)
   Genes: Fut1 or LOC113836307

24. Fucosylgalactoside 3-Alpha-Galactosyltransferase
   udpgalactose + vi2fuc-nlc6 → H+ + udp c9h11n2o12p2 + (gal)4 (glc)1 (glcnac)2 (lfuc)1 (cer)1 (14)  (cytosol)
   Genes: Abo or Abo

25. Lactosylceramide Alpha-2, 3-Sialyltransferase
   cmp-n-acetylneuraminate + gibberellin a1(1-) → H+ + cmp c9h12n3o8p + ganglioside gm1  (cytosol)
   Genes: St3gal5

26. Beta-Galactosidase
   h2o + ganglioside gm1 → d-galactose + n-acetyl-beta-d-galactosaminyl-(1->4)-[alpha-n-acetylneuraminosyl-(2->3)]-beta-d-galactosyl-beta-d-glucosyl-(1<->1)-ceramide anion  (cytosol)
   Genes: Lct or Glb1l or Glb1

27. Beta-Galactoside Alpha-2, 3-Sialyltransferase
   cmp-n-acetylneuraminate + ganglioside gm1 → H+ + cmp c9h12n3o8p + n-acetylneuraminosyl-d-galactosyl-n-acetyl-d-galactosaminyl-(n-acetylneuraminosyl)-d-galactosyl-d-glucosylceramide dianion  (cytosol)
   Genes: LOC113830741 or St3gal4 or St3gal2

28. Beta-Galactoside Alpha-2, 3-Sialyltransferase
   cmp-n-acetylneuraminate + gd1b → H+ + cmp c9h12n3o8p + gt1b  (cytosol)
   Genes: LOC113830741 or St3gal4 or St3gal2

29. Alpha-N-Acetylneuraminate Alpha-2, 8-Sialyltransferase
   cmp-n-acetylneuraminate + gt1a → H+ + cmp c9h12n3o8p + gq1b  (cytosol)
   Genes: St8sia1

30. Exo-Alpha-Sialidase
   h2o + gq1b → n-acetylneuraminate + gt1b  (cytosol)
   Genes: Neu2 or Neu3 or Neu1

31. RE2677
   n-acylsphingosine + udpgalactose → H+ + udp c9h11n2o12p2 + d-galactosyl-n-acylsphingosine  (cytosol)

32. RE2677
   udpgalactose + n-acylsphingosine → H+ + udp c9h11n2o12p2 + d-galactosyl-n-acylsphingosine  (Golgi apparatus)
   Genes: LOC100757466

33. Alpha-Galactosidase
   h2o + trihexosyl ceramide → d-galactose + galactosyl glucosyl ceramide  (cytosol)
   Genes: Gla

34. Globotriaosylceramide 3-Beta-N-Acetylgalactosaminyltransferase
   trihexosyl ceramide + udp-n-acetyl-d-galactosamine → H+ + udp c9h11n2o12p2 + globoside  (cytosol)
   Genes: B3galnt1

35. Beta-N-Acetylhexosaminidase
   h2o + globoside → n-acetyl-d-galactosamine + trihexosyl ceramide  (cytosol)
   Genes: LOC100756663 or LOC100756951 or LOC100766960 or Hexd or Hexa

36. Globoside Alpha-N-Acetylgalactosaminyltransferase
   globoside + udp-n-acetyl-d-galactosamine → H+ + udp c9h11n2o12p2 + n-acetyl-d-galactosaminyl-n-acetyl-d-galactosaminyl-1,3-d-galactosyl-1,4-d-galactosyl-1,4-d-glucosylceramide  (cytosol)
   Genes: Gbgt1

37. Alpha-N-Acetylgalactosaminidase
   h2o + n-acetyl-d-galactosaminyl-n-acetyl-d-galactosaminyl-1,3-d-galactosyl-1,4-d-galactosyl-1,4-d-glucosylceramide → n-acetyl-d-galactosamine + globoside  (cytosol)
   Genes: Naga

38. Globotriaosylceramide 3-Beta-N-Acetylgalactosaminyltransferase
   udp-n-acetyl-d-galactosamine + trihexosyl ceramide → H+ + udp c9h11n2o12p2 + globoside  (lysosome)
   Genes: B3galnt1

39. Beta-N-Acetylhexosaminidase
   h2o + globoside → n-acetyl-d-galactosamine + trihexosyl ceramide  (lysosome)
   Genes: LOC100756663 or LOC100756951 or LOC100766960 or Hexd or Hexa

40. HMR 0835
   gm2a + n-acetyl-beta-d-galactosaminyl-(1->4)-[alpha-n-acetylneuraminosyl-(2->3)]-beta-d-galactosyl-beta-d-glucosyl-(1<->1)-ceramide anion → gm2a:gm2-ganglioside  (lysosome)
   Genes: Gm2a

41. Beta-N-Acetylhexosaminidase
   h2o + gm2a:gm2-ganglioside → gm2a + n-acetyl-d-galactosamine + alpha-n-acetylneuraminosyl-(2->3)-beta-d-galactosyl-(1->4)-beta-d-glucosylceramide(1-); gm3  (lysosome)
   Genes: LOC100756663 or LOC100756951 or LOC100766960 or Hexd or Hexa

Genes: Large1, Large2, Sar1b, Sar1a, Sec13, Sec31a, Sec31b, Sec23a, Sec23b, Sec24c, Sec24a, Sec24b, Sec24d, LOC113837384, Fktn, B3gnt2, B3gnt4, B3gnt3, Rxylt1, Neu3, Neu2, Neu1, Neu4, Gal3st1, Galc, Gla, B3galnt1, LOC100756663, LOC100756951, LOC100766960, Hexd, Hexa, Gbgt1, Naga, LOC113830741, St3gal4, St3gal2, Lct, Glb1l, Glb1, St3gal5, St6galnac5, St6galnac4, St6galnac6, St6galnac3, Gm2a, St8sia1, LOC113836690, St8sia5, B3gnt5, B4galt1, B4galt2, B4galt4, B4galt3, B4gat1, Fut1, LOC113836307, Abo, LOC100757466

Subsystem: GLYCOSPHINGOLIPID METABOLISM